# De Novo Triacylglycerol Biosynthesis TG(10:0/a-17:0/12:0) (SMP0158778)

Organism: Bos taurus
Category: Metabolite Pathway / Metabolic
Propagated by homology from SMP0031980

## Description
A triglyceride (TG, triacylglycerol, TAG, or triacylglyceride) is an ester derived from glycerol and three fatty acids. Triglycerides are the main constituents of body fat in humans and other animals, as well as vegetable fat. They are also present in the blood to enable the bidirectional transference of adipose fat and blood glucose from the liver, and are a major component of human skin oils. (Wikipedia) De novo biosynthesis of triglycerides is also known as the phosphatidic acid pathway, and it is mainly associated with the liver and adipose tissue. All membrane-localized enzymes are coloured dark green in the image. First, dihydroxyacetone phosphate (or glycerone phosphate) from glycolysis is used by the cytosolic enzyme glycerol-3-phosphate dehydrogenase [NAD(+)] to synthesize sn-glycerol 3-phosphate. Second, the mitochondrial outer membrane enzyme glycerol-3-phosphate acyltransferase esterifies an acyl-group to the sn-1 position of sn-glycerol 3-phosphate to form 1-acyl-sn-glycerol 3-phosphate (lysophosphatidic acid or LPA). The next three steps are localized to the endoplasmic reticulum membrane. The enzyme 1-acyl-sn-glycerol-3-phosphate acyltransferase converts LPA into phosphatidic acid (1,2-diacyl-sn-glycerol 3-phosphate) by esterifying an acyl-group to the sn-2 position of the glycerol backbone. Next, magnesium-dependent phosphatidate phosphatase catalyzes the conversion of phosphatidic acid into diacylglycerol. Last, the enzyme diacylglycerol O-acyltransferase synthesizes triacylglycerol from diacylglycerol and a fatty acyl-CoA.

## Proteins
Glycerol-3-phosphate dehydrogenase [NAD(+)], cytoplasmic (GPD1, Q5EA88)

## Metabolites
Anteisoheptadecanoyl-CoA; Coenzyme A; Decanoyl-CoA; DG(10:0/a-17:0/0:0); Dihydroxyacetone phosphate; Glycerol 3-phosphate; Hydrogen Ion; Lauroyl-CoA; LysoPA(10:0/0:0); NAD; NADH; PA(10:0/a-17:0); Phosphate; TG(10:0/a-17:0/12:0); Water

## Reactions among these elements
1. Dihydroxyacetone phosphate + NADH => Glycerol 3-phosphate + NAD; enzyme: Glycerol-3-phosphate dehydrogenase [NAD(+)], cytoplasmic (GPD1)
2. Decanoyl-CoA + Glycerol 3-phosphate => Coenzyme A + LysoPA(10:0/0:0); enzyme: Glycerol-3-phosphate acyltransferase (GNPAT), glycerol-3-phosphate acyltransferase
3. LysoPA(10:0/0:0) + Anteisoheptadecanoyl-CoA => Coenzyme A + PA(10:0/a-17:0); enzyme: 1-Acyl-sn-glycerol-3-phosphate acyltransferase (AGPAT1)
4. PA(10:0/a-17:0) + Water => DG(10:0/a-17:0/0:0) + Phosphate; enzyme: Phosphatidate phosphatase
5. DG(10:0/a-17:0/0:0) + Lauroyl-CoA => TG(10:0/a-17:0/12:0) + Coenzyme A; enzyme: Diacylglycerol O-acyltransferase

## References
PMID 16305752, PMID 16276094, PMID 11860120, PMID 19393038, PMID 11827942, PMID 12077321